Pathway: Glycerolipid metabolism - Dehalococcoides mccartyi BTF08
KEGG pathway dmc00561
Organism: Dehalococcoides mccartyi BTF08 (Prokaryotes > Bacteria > Chloroflexota > Dehalococcoides)
Genes are placed on KEGG's reference pathway by orthology. The organism may not use every step.
Class: Metabolism > Lipid metabolism

## Reactions
1-Acylglycerol => Glycerol. 1-Acylglycerol + H2O <=> Glycerol + Fatty acid (R01351, EC 3.1.1.23). Catalysed by acylglycerol lipase: btf_108.
Acyl phosphate + sn-Glycerol 3-phosphate => 1-Acyl-sn-glycerol 3-phosphate. Acyl phosphate + sn-Glycerol 3-phosphate <=> 1-Acyl-sn-glycerol 3-phosphate + Orthophosphate (R12241, EC 2.3.1.275). Catalysed by acyl phosphate:glycerol-3-phosphate acyltransferase: btf_1274, btf_1551, btf_8, btf_914.
Acyl-[acyl-carrier protein] => Acyl phosphate. Acyl-[acyl-carrier protein] + Orthophosphate <=> Acyl phosphate + Acyl-carrier protein (R12240, EC 2.3.1.274). Catalysed by phosphate acyltransferase: btf_506.
